Cardiolipin Biosynthesis CL(22:5(4Z,7Z,10Z,13Z,16Z)/14:0/14:0/18:0) (SMP0229547)

Organism: Homo sapiens
Category: Metabolite Pathway / Metabolic

Reactions among these elements
1. Dihydroxyacetone phosphate + NADH => Glycerol 3-phosphate + NAD; enzyme: Glycerol-3-phosphate dehydrogenase [NAD(+)], cytoplasmic (GPD1)
2. Osbondoyl-CoA + Glycerol 3-phosphate => Coenzyme A + LysoPA(22:5(4Z,7Z,10Z,13Z,16Z)/0:0); enzyme: Glycerol-3-phosphate acyltransferase (GPAM)

Proteins
Glycerol-3-phosphate dehydrogenase [NAD(+)], cytoplasmic (GPD1, P21695); 1-Acyl-sn-glycerol-3-phosphate acyltransferase epsilon (AGPAT5, Q9NUQ2); Phosphatidate cytidylyltransferase 2 (CDS2, O95674); CDP-diacylglycerol--glycerol-3-phosphate 3-phosphatidyltransferase, mitochondrial (PGS1, Q32NB8); Phosphatidylglycerophosphatase and protein-tyrosine phosphatase 1 (PTPMT1, Q8WUK0); Cardiolipin synthase (CRLS1, Q9UJA2); Glycerol-3-phosphate acyltransferase

Genes in the diagram
GPAM

Metabolites
CDP-DG(14:0/18:0); Coenzyme A; Cytidine monophosphate; Cytidine triphosphate; Dihydroxyacetone phosphate; Glycerol 3-phosphate; Hydrogen Ion; LysoPA(22:5(4Z,7Z,10Z,13Z,16Z)/0:0); NAD; NADH; Osbondoyl-CoA; PA(22:5(4Z,7Z,10Z,13Z,16Z)/14:0); PG(16:0/16:0); Phosphate; Pyrophosphate; Tetradecanoyl-CoA ; Water

Summary
Cardiolipin (CL) is an important component of the inner mitochondrial membrane where it constitutes about 20% of the total lipid composition. It is essential for the optimal function of numerous enzymes that are involved in mitochondrial energy metabolism (Wikipedia). Cardiolipin biosynthesis occurs mainly in the mitochondria, but there also exists an alternative synthesis route for CDP-diacylglycerol that takes place in the endoplasmic reticulum. This second route may supplement this pathway. All membrane-localized enzymes are coloured dark green in the image. First, dihydroxyacetone phosphate (or glycerone phosphate) from glycolysis is used by the cytosolic enzyme glycerol-3-phosphate dehydrogenase [NAD(+)] to synthesize sn-glycerol 3-phosphate. Second, the mitochondrial outer membrane enzyme glycerol-3-phosphate acyltransferase esterifies an acyl-group to the sn-1 position of sn-glycerol 3-phosphate to form 1-acyl-sn-glycerol 3-phosphate (lysophosphatidic acid or LPA). Third, the enzyme 1-acyl-sn-glycerol-3-phosphate acyltransferase converts LPA into phosphatidic acid (PA or 1,2-diacyl-sn-glycerol 3-phosphate) by esterifying an acyl-group to the sn-2 position of the glycerol backbone. PA is then transferred to the inner mitochondrial membrane to continue cardiolipin synthesis. Fourth, magnesium-dependent phosphatidate cytidylyltransferase catalyzes the conversion of PA into CDP-diacylglycerol. Fifth, CDP-diacylglycerol--glycerol-3-phosphate 3-phosphatidyltransferase synthesizes phosphatidylglycerophosphate (PGP). Sixth, phosphatidylglycerophosphatase and protein-tyrosine phosphatase dephosphorylates PGP to form phosphatidylglycerol (PG). Last, cardiolipin synthase catalyzes the synthesis of cardiolipin by transferring a phosphatidyl group from a second CDP-diacylglycerol to PG. It requires a divalent metal cation cofactor.

References
PMID 16678169, PMID 21173190, PMID 22409430, PMID 18238778, PMID 24549054, PMID 7772607, PMID 14702039, PMID 17974005